Biosynthesis of unsaturated fatty acids in Legionella pneumophila
Subsystem of 446.995 (emmamglass/PATHGENN), a genome-scale metabolic model of Legionella pneumophila. It holds 3 reactions and 9 genes.
The model file names no subsystems; reactions are grouped by the subsystem or pathway that their identifiers have in BiGG, VMH, KEGG or MetaCyc, so a group may be only a fragment of its pathway.
The model names genes by KEGG entries, such as hml:HmaOT1_09930. These are probably homologs, not this organism's own genes.

reaction | equation | compartment | EC | gene rule | PMID
rxn07573 | 3-Oxostearoyl-CoA + NADPH + H+ <-> 3-Hydroxystearoyl-CoA + NADP | cytosol | 1.1.1.- | hml:HmaOT1_09930 or lph:LPV_1511 or afc:AFAEC_0078 or fll:EI427_03530 or mcw:A8L33_07750 or spsc:E2P86_05935 or lpf:lpl2157 or aalg:AREALGSMS7_02895 | -
rxn07725 | (6Z,9Z,12Z,15Z,18Z,21Z)-3-Hydroxytetracosahexa-6,9,12,15,18,21- enoyl-CoA <-> (2E,6Z,9Z,12Z,15Z,18Z,21Z)-Tetracosahepta-2,6,9,12,15,18,21-enoyl- CoA + H2O | cytosol | 4.2.1.- | lpf:lpl1429 | -
rxn07741 | (6Z,9Z,12Z,15Z,18Z)-3-Hydroxytetracosapenta-6,9,12,15,18-enoyl-CoA <-> (2E,6Z,9Z,12Z,15Z,18Z)-Tetracosahexa-2,6,9,12,15,18-enoyl-CoA + H2O | cytosol | 4.2.1.- | lpf:lpl1429 | -

Genes: hml:HmaOT1_09930, lph:LPV_1511, afc:AFAEC_0078, fll:EI427_03530, mcw:A8L33_07750, spsc:E2P86_05935, lpf:lpl2157, aalg:AREALGSMS7_02895, lpf:lpl1429